A KEGG organism pathway
Organism: Trabulsiella odontotermitis (Prokaryotes > Bacteria > Enterobacteria > Trabulsiella) (part 2 of 2)
The steps and any description are KEGG's general ones. This genome's genes are matched to them by orthology.

[Reaction sequence 9]
6) 3-Amino-2-oxopropyl phosphate => Pyridoxine phosphate. 3-Amino-2-oxopropyl phosphate + 1-Deoxy-D-xylulose 5-phosphate <=> Pyridoxine phosphate + Orthophosphate + 2 H2O (R05838, EC 2.6.99.2). Catalysed by pyridoxine 5-phosphate synthase: pdxJ (QMG90_06410).
7) Pyridoxine phosphate => Pyridoxal phosphate. Pyridoxine phosphate + Oxygen <=> Hydrogen peroxide + Pyridoxal phosphate (R00278, EC 1.4.3.5). Catalysed by pyridoxamine 5'-phosphate oxidase: pdxH (QMG90_11780).

[Reaction sequence 10]
1) L-Glutamine => Carbamoyl phosphate. 2 ATP + L-Glutamine + HCO3- + H2O <=> 2 ADP + Orthophosphate + L-Glutamate + Carbamoyl phosphate (R00575, EC 6.3.5.5). Catalysed by carbamoyl-phosphate synthase large subunit: carB (QMG90_18035); carbamoyl-phosphate synthase small subunit: carA (QMG90_18040).
2) Carbamoyl phosphate => N-Carbamoyl-L-aspartate. Carbamoyl phosphate + L-Aspartate <=> Orthophosphate + N-Carbamoyl-L-aspartate (R01397, EC 2.1.3.2). Catalysed by aspartate carbamoyltransferase catalytic subunit: pyrB (QMG90_19120); aspartate carbamoyltransferase regulatory subunit: pyrI (QMG90_19125).
3) N-Carbamoyl-L-aspartate => (S)-Dihydroorotate. (S)-Dihydroorotate + H2O <=> N-Carbamoyl-L-aspartate (R01993, EC 3.5.2.3). Catalysed by dihydroorotase: pyrC (QMG90_09525), QMG90_19200.
4) (S)-Dihydroorotate => Orotate. (S)-Dihydroorotate + Quinone <=> Orotate + Hydroquinone (R01868, EC 1.3.5.2). Catalysed by dihydroorotate dehydrogenase: pyrD (QMG90_08860).
5) Orotate + 5-Phospho-alpha-D-ribose 1-diphosphate => Orotidine 5'-phosphate. Orotidine 5'-phosphate + Diphosphate <=> Orotate + 5-Phospho-alpha-D-ribose 1-diphosphate (R01870, EC 2.4.2.10). Catalysed by orotate phosphoribosyltransferase: pyrE (QMG90_00325).
6) Orotidine 5'-phosphate => UMP. Orotidine 5'-phosphate <=> UMP + CO2 (R00965, EC 4.1.1.23). Catalysed by orotidine-5'-phosphate decarboxylase: pyrF (QMG90_10480).

[Reaction sequence 11]
1) UMP <=> UDP. ATP + UMP <=> ADP + UDP (R00158, EC 2.7.4.22). Catalysed by uridylate kinase: pyrH (QMG90_17375).
2) UDP <=> UTP. ATP + UDP <=> ADP + UTP (R00156, EC 2.7.4.6). Catalysed by nucleoside-diphosphate kinase: ndk (QMG90_06620).
3) UTP => CTP. ATP + UTP + Ammonia <=> ADP + Orthophosphate + CTP (R00571, EC 6.3.4.2). Catalysed by CTP synthase: pyrG (QMG90_05460). Alternatively: ATP + UTP + L-Glutamine + H2O <=> ADP + Orthophosphate + CTP + L-Glutamate (R00573, EC 6.3.4.2). Catalysed by CTP synthase: pyrG.
4) CTP <=> CDP. ATP + CDP <=> ADP + CTP (R00570, EC 2.7.4.6). Catalysed by nucleoside-diphosphate kinase: ndk.

[Reaction sequence 12]
1) L-Aspartate => Iminoaspartate. L-Aspartate + Oxygen <=> Iminoaspartate + Hydrogen peroxide (R00481, EC 1.4.3.16). Catalysed by L-aspartate oxidase: nadB (QMG90_06355).
2) Iminoaspartate => Quinolinate. Quinolinate + 2 H2O + Orthophosphate <=> Iminoaspartate + Glycerone phosphate (R04292, EC 2.5.1.72). Catalysed by quinolinate synthase: nadA (QMG90_14685).
3) Quinolinate => Nicotinate D-ribonucleotide. Nicotinate D-ribonucleotide + Diphosphate + CO2 <=> Quinolinate + 5-Phospho-alpha-D-ribose 1-diphosphate (R03348, EC 2.4.2.19). Catalysed by nicotinate-nucleotide pyrophosphorylase (carboxylating): nadC (QMG90_17670).
4) Nicotinate D-ribonucleotide => Deamino-NAD+. ATP + Nicotinate D-ribonucleotide <=> Diphosphate + Deamino-NAD+ (R03005, EC 2.7.7.18). Catalysed by nicotinate-nucleotide adenylyltransferase: nadD (QMG90_15095).
5) Deamino-NAD+ => NAD+. ATP + Deamino-NAD+ + Ammonia <=> AMP + Diphosphate + NAD+ (R00189, EC 6.3.1.5). Catalysed by NAD+ synthase: nadE (QMG90_10230).

[Reaction sequence 13]
1) L-Valine <=> 3-Methyl-2-oxobutanoic acid. L-Valine + 2-Oxoglutarate <=> 3-Methyl-2-oxobutanoic acid + L-Glutamate (R01214, EC 2.6.1.42). Catalysed by branched-chain amino acid aminotransferase: QMG90_21245.
2) 3-Methyl-2-oxobutanoic acid => 2-Dehydropantoate. 5,10-Methylenetetrahydrofolate + 3-Methyl-2-oxobutanoic acid + H2O <=> Tetrahydrofolate + 2-Dehydropantoate (R01226, EC 2.1.2.11). Catalysed by 3-methyl-2-oxobutanoate hydroxymethyltransferase: panB (QMG90_17515).
3) 2-Dehydropantoate => (R)-Pantoate. (R)-Pantoate + NADP+ <=> 2-Dehydropantoate + NADPH + H+ (R02472, EC 1.1.1.169). Catalysed by 2-dehydropantoate 2-reductase: QMG90_13595, panE (QMG90_16480).
4) New starting compound: L-Aspartate => beta-Alanine. L-Aspartate <=> beta-Alanine + CO2 (R00489, EC 4.1.1.11). Catalysed by aspartate 1-decarboxylase: panD (QMG90_17525).
5) (R)-Pantoate + beta-Alanine => Pantothenate. ATP + (R)-Pantoate + beta-Alanine <=> AMP + Diphosphate + Pantothenate (R02473, EC 6.3.2.1). Catalysed by pantoate--beta-alanine ligase: panC (QMG90_17520).

[Reaction sequence 14]
1) Pantothenate => D-4'-Phosphopantothenate. ATP + Pantothenate <=> ADP + D-4'-Phosphopantothenate (R03018, EC 2.7.1.33). Catalysed by type I pantothenate kinase: coaA (QMG90_20830).
2) D-4'-Phosphopantothenate => (R)-4'-Phosphopantothenoyl-L-cysteine. CTP + D-4'-Phosphopantothenate + L-Cysteine <=> CMP + Diphosphate + (R)-4'-Phosphopantothenoyl-L-cysteine (R04231, EC 6.3.2.5). Catalysed by phosphopantothenoylcysteine decarboxylase / phosphopantothenate---cysteine ligase: coaBC (QMG90_00340).
3) (R)-4'-Phosphopantothenoyl-L-cysteine => Pantetheine 4'-phosphate. (R)-4'-Phosphopantothenoyl-L-cysteine <=> Pantetheine 4'-phosphate + CO2 (R03269, EC 4.1.1.36). Catalysed by phosphopantothenoylcysteine decarboxylase / phosphopantothenate---cysteine ligase: coaBC.
4) Pantetheine 4'-phosphate => Dephospho-CoA. ATP + Pantetheine 4'-phosphate <=> Diphosphate + Dephospho-CoA (R03035, EC 2.7.7.3). Catalysed by pantetheine-phosphate adenylyltransferase: coaD (QMG90_00365).
5) Dephospho-CoA => CoA. ATP + Dephospho-CoA <=> ADP + CoA (R00130, EC 2.7.1.24). Catalysed by dephospho-CoA kinase: coaE (QMG90_17695).

[Reaction sequence 15]
1) Pimeloyl-[acyl-carrier protein] => 8-Amino-7-oxononanoate. Pimeloyl-[acyl-carrier protein] + L-Alanine <=> 8-Amino-7-oxononanoate + Acyl-carrier protein + CO2 (R10124, EC 2.3.1.47). Catalysed by 8-amino-7-oxononanoate synthase: bioF (QMG90_14545).
2) New starting compound: Pimeloyl-CoA => 8-Amino-7-oxononanoate. Pimeloyl-CoA + L-Alanine <=> 8-Amino-7-oxononanoate + CoA + CO2 (R03210, EC 2.3.1.47). Catalysed by 8-amino-7-oxononanoate synthase: bioF.
3) 8-Amino-7-oxononanoate => 7,8-Diaminononanoate. S-Adenosyl-L-methionine + 8-Amino-7-oxononanoate <=> S-Adenosyl-4-methylthio-2-oxobutanoate + 7,8-Diaminononanoate (R03231, EC 2.6.1.62). Catalysed by adenosylmethionine---8-amino-7-oxononanoate aminotransferase: bioA (QMG90_14555).
4) 7,8-Diaminononanoate => Dethiobiotin. ATP + 7,8-Diaminononanoate + CO2 <=> ADP + Orthophosphate + Dethiobiotin (R03182, EC 6.3.3.3). Catalysed by dethiobiotin synthetase: bioD (QMG90_11375), bioD (QMG90_14535).
5) Dethiobiotin => Biotin. Dethiobiotin + Sulfur donor + 2 S-Adenosyl-L-methionine + 2 e- + 2 H+ <=> Biotin + 2 L-Methionine + 2 5'-Deoxyadenosine (R01078, EC 2.8.1.6). Catalysed by biotin synthase: bioB (QMG90_14550).

[Reaction sequence 16]
1) GTP => (8S)-3',8-Cyclo-7,8-dihydroguanosine 5'-triphosphate. GTP + S-Adenosyl-L-methionine + Reduced acceptor <=> (8S)-3',8-Cyclo-7,8-dihydroguanosine 5'-triphosphate + 5'-Deoxyadenosine + L-Methionine + Acceptor (R09394, EC 4.1.99.22). Catalysed by GTP 3',8-cyclase: moaA (QMG90_14505).
2) (8S)-3',8-Cyclo-7,8-dihydroguanosine 5'-triphosphate => Precursor Z. (8S)-3',8-Cyclo-7,8-dihydroguanosine 5'-triphosphate + H2O <=> Precursor Z + Diphosphate (R11372, EC 4.6.1.17). Catalysed by cyclic pyranopterin monophosphate synthase: moaC (QMG90_14495).
3) Precursor Z => Molybdopterin. Precursor Z + 2 Thiocarboxy-[sulfur-carrier protein] <=> Molybdopterin + 2 Sulfur-carrier protein (R09395, EC 2.8.1.12). Catalysed by molybdopterin synthase catalytic subunit: moaE (QMG90_14485).
4) Molybdopterin => Adenylated molybdopterin. ATP + Molybdopterin <=> Diphosphate + Adenylated molybdopterin (R09726, EC 2.7.7.75). Catalysed by molybdopterin adenylyltransferase: moaB (QMG90_14500); molybdopterin adenylyltransferase: mog (QMG90_18170).
5) Adenylated molybdopterin => Molybdoenzyme molybdenum cofactor. Adenylated molybdopterin + Molybdate <=> Molybdoenzyme molybdenum cofactor + AMP + H2O (R09735, EC 2.10.1.1). Catalysed by molybdopterin molybdotransferase: moeA (QMG90_14265).

[Reaction sequence 17]
1) IMP => N6-(1,2-Dicarboxyethyl)-AMP. GTP + IMP + L-Aspartate <=> GDP + Orthophosphate + N6-(1,2-Dicarboxyethyl)-AMP (R01135, EC 6.3.4.4). Catalysed by adenylosuccinate synthase: purA (QMG90_19570).
2) N6-(1,2-Dicarboxyethyl)-AMP => AMP. N6-(1,2-Dicarboxyethyl)-AMP <=> Fumarate + AMP (R01083, EC 4.3.2.2). Catalysed by adenylosuccinate lyase: purB (QMG90_09865).
3) AMP => ADP. ATP + AMP <=> 2 ADP (R00127, EC 2.7.4.3). Catalysed by adenylate kinase: adk (QMG90_16130).
4) ADP => ATP. ATP + NDP <=> ADP + Nucleoside triphosphate (R00331, EC 2.7.4.6). Catalysed by nucleoside-diphosphate kinase: ndk.

[Reaction sequence 18]
1) L-Glutamate => gamma-L-Glutamyl-L-cysteine. ATP + L-Glutamate + L-Cysteine <=> ADP + Orthophosphate + gamma-L-Glutamyl-L-cysteine (R00894, EC 6.3.2.2). Catalysed by glutamate---cysteine ligase: gshA (QMG90_05850).
2) gamma-L-Glutamyl-L-cysteine => Glutathione. ATP + gamma-L-Glutamyl-L-cysteine + Glycine <=> ADP + Orthophosphate + Glutathione (R00497, EC 6.3.2.3). Catalysed by glutathione synthase: gshB (QMG90_04495).

[Reaction sequence 19 (genes listed for only part of it)]
1) Cob(II)yrinate a,c diamide => Adenosyl cobyrinate a,c diamide. 2 ATP + 2 Cob(II)yrinate a,c diamide + [Reduced NADPH---hemoprotein reductase] <=> 2 Triphosphate + 2 Adenosyl cobyrinate a,c diamide + [Oxidized NADPH---hemoprotein reductase] (R12184, EC 2.5.1.17). Catalysed by cob(I)alamin adenosyltransferase: QMG90_16935; cob(I)alamin adenosyltransferase: cobO (QMG90_10405).
2) Adenosyl cobyrinate a,c diamide => Adenosyl cobyrinate hexaamide. Reaction R05225. No gene is listed for this step.
3) Adenosyl cobyrinate hexaamide => Adenosyl cobinamide. Reaction R07302. No gene is listed for this step.
4) Adenosyl cobinamide => Adenosyl cobinamide phosphate. Adenosyl cobinamide + ATP <=> Adenosyl cobinamide phosphate + ADP (R05221, EC 2.7.1.156). Catalysed by adenosylcobinamide kinase / adenosylcobinamide-phosphate guanylyltransferase: cobU (QMG90_13685). Alternatively: Adenosyl cobinamide + GTP <=> Adenosyl cobinamide phosphate + GDP (R06558, EC 2.7.1.156). Catalysed by adenosylcobinamide kinase / adenosylcobinamide-phosphate guanylyltransferase: cobU.
5) Adenosyl cobinamide phosphate => Adenosine-GDP-cobinamide. Adenosyl cobinamide phosphate + GTP <=> Adenosine-GDP-cobinamide + Diphosphate (R05222, EC 2.7.7.62). Catalysed by adenosylcobinamide kinase / adenosylcobinamide-phosphate guanylyltransferase: cobU.
6) New starting compound: Dimethylbenzimidazole => N1-(5-Phospho-alpha-D-ribosyl)-5,6-dimethylbenzimidazole. Nicotinate D-ribonucleotide + Dimethylbenzimidazole <=> Nicotinate + N1-(5-Phospho-alpha-D-ribosyl)-5,6-dimethylbenzimidazole + H+ (R04148, EC 2.4.2.21). Catalysed by nicotinate-nucleotide--dimethylbenzimidazole phosphoribosyltransferase: cobT (QMG90_13675).
7) N1-(5-Phospho-alpha-D-ribosyl)-5,6-dimethylbenzimidazole => alpha-Ribazole. N1-(5-Phospho-alpha-D-ribosyl)-5,6-dimethylbenzimidazole + H2O <=> alpha-Ribazole + Orthophosphate (R04594, EC 3.1.3.73). Catalysed by alpha-ribazole phosphatase: QMG90_15100.
8) Adenosine-GDP-cobinamide + alpha-Ribazole => Cobamide coenzyme. Cobamide coenzyme + GMP <=> Adenosine-GDP-cobinamide + alpha-Ribazole (R05223, EC 2.7.8.26). Catalysed by adenosylcobinamide-GDP ribazoletransferase: cobS (QMG90_13680).

[Reaction sequence 20 (genes listed for only part of it)]
1) Tetrahydrofolate => 5,10-Methylenetetrahydrofolate. 5,10-Methylenetetrahydrofolate + Glycine + H2O <=> Tetrahydrofolate + L-Serine (R00945, EC 2.1.2.1). Catalysed by glycine hydroxymethyltransferase: glyA (QMG90_06475).
2) 5,10-Methylenetetrahydrofolate <=> 5,10-Methenyltetrahydrofolate. 5,10-Methylenetetrahydrofolate + NADP+ <=> 5,10-Methenyltetrahydrofolate + NADPH (R01220, EC 1.5.1.5). Catalysed by methylenetetrahydrofolate dehydrogenase (NADP+) / methenyltetrahydrofolate cyclohydrolase: folD (QMG90_15970).
3) 5,10-Methenyltetrahydrofolate <=> 10-Formyltetrahydrofolate. 5,10-Methenyltetrahydrofolate + H2O <=> 10-Formyltetrahydrofolate + H+ (R01655, EC 3.5.4.9). Catalysed by methylenetetrahydrofolate dehydrogenase (NADP+) / methenyltetrahydrofolate cyclohydrolase: folD.
4) 10-Formyltetrahydrofolate => Tetrahydrofolate. Reaction R00943. No gene is listed for this step.

[Reaction sequence 21 (genes listed for only part of it)]
1) Octanoyl-[acp] => [Lipoyl-carrier protein E2]-N6-octanoyl-L-lysine. Reaction R12427. No gene is listed for this step.
2) [Lipoyl-carrier protein E2]-N6-octanoyl-L-lysine => Enzyme N6-(dihydrolipoyl)lysine. [Lipoyl-carrier protein E2]-N6-octanoyl-L-lysine + [Fe-S] cluster scaffold protein carrying a [4Fe-4S]2+ cluster + 2 S-Adenosyl-L-methionine + 2 Reduced [2Fe-2S] ferredoxin + 8 H+ <=> Enzyme N6-(dihydrolipoyl)lysine + [Fe-S] cluster scaffold protein + 2 Hydrogen sulfide + 4 Fe2+ + 2 L-Methionine + 2 5'-Deoxyadenosine + 2 Oxidized [2Fe-2S] ferredoxin (R12423, EC 2.8.1.8). Catalysed by lipoyl synthase: lipA (QMG90_15150).
3) From the substrate of step 1: Octanoyl-[acp] => [Glycine cleavage system H]-N6-octanoyl-L-lysine. Reaction R12428. No gene is listed for this step.
4) [Glycine cleavage system H]-N6-octanoyl-L-lysine => Dihydrolipoylprotein. [Glycine cleavage system H]-N6-octanoyl-L-lysine + [Fe-S] cluster scaffold protein carrying a [4Fe-4S]2+ cluster + 2 S-Adenosyl-L-methionine + 2 Reduced [2Fe-2S] ferredoxin + 8 H+ <=> Dihydrolipoylprotein + [Fe-S] cluster scaffold protein + 2 Hydrogen sulfide + 4 Fe2+ + 2 L-Methionine + 2 5'-Deoxyadenosine + 2 Oxidized [2Fe-2S] ferredoxin (R12424, EC 2.8.1.8). Catalysed by lipoyl synthase: lipA.

[Further reactions]
- Coproporphyrin III => Fe-coproporphyrin III. Fe-coproporphyrin III + 2 H+ <=> Coproporphyrin III + Fe2+ (R11329, EC 4.99.1.9). Catalysed by protoporphyrin/coproporphyrin ferrochelatase: hemH.
- D-Fructose 6-phosphate => D-Mannose 6-phosphate. D-Mannose 6-phosphate <=> D-Fructose 6-phosphate (R00772, EC 5.3.1.8). Catalysed by mannose-6-phosphate isomerase: manA (QMG90_11580).
- D-Glucose 1-phosphate => UDP-glucose. UTP + D-Glucose 1-phosphate <=> Diphosphate + UDP-glucose (R00289, EC 2.7.7.9). Catalysed by UTP--glucose-1-phosphate uridylyltransferase: galU (QMG90_12250), galF (QMG90_13845).
- UDP-glucose => UDP-glucuronate. UDP-glucose + H2O + 2 NAD+ <=> UDP-glucuronate + 2 NADH + 2 H+ (R00286, EC 1.1.1.22). Catalysed by UDPglucose 6-dehydrogenase: ugd (QMG90_13785).
- Thiamin monophosphate => Thiamine. Thiamin monophosphate + H2O <=> Thiamine + Orthophosphate (R02135, EC 3.1.3.1). Catalysed by alkaline phosphatase: phoA.
- 3-Aminopropanal => beta-Alanine. 3-Aminopropanal + NAD+ + H2O <=> beta-Alanine + NADH + H+ (R00904, EC 1.2.1.3). Catalysed by aldehyde dehydrogenase (NAD+): QMG90_02975.
- 8-Amino-7-(carboxyamino)nonanoate => Dethiobiotin. 8-Amino-7-(carboxyamino)nonanoate + ATP <=> Dethiobiotin + ADP + Orthophosphate (R12934, EC 6.3.3.3). Catalysed by dethiobiotin synthetase: bioD.
- Chorismate => 4-Amino-4-deoxychorismate. Chorismate + L-Glutamine <=> 4-Amino-4-deoxychorismate + L-Glutamate (R01716, EC 2.6.1.85). Catalysed by para-aminobenzoate synthetase component II: pabA (QMG90_01490); para-aminobenzoate synthetase component I: pabB (QMG90_12650).
- 4-Amino-4-deoxychorismate => 4-Aminobenzoate. 4-Amino-4-deoxychorismate <=> 4-Aminobenzoate + Pyruvate (R05553, EC 4.1.3.38). Catalysed by 4-amino-4-deoxychorismate lyase: pabC (QMG90_09695).
- Phylloquinone => Phylloquinol. Phylloquinone + NADH + H+ <=> Phylloquinol + NAD+ (R03816, EC 1.6.5.2). Catalysed by NAD(P)H dehydrogenase (quinone): wrbA (QMG90_09295); NAD(P)H dehydrogenase (quinone): QMG90_19405.
- Heme => Heme O. Heme + H2O + trans,trans-Farnesyl diphosphate <=> Heme O + Diphosphate (R07411, EC 2.5.1.141). Catalysed by heme o synthase: cyoE (QMG90_16465).
- GTP => 7,8-Dihydroneopterin 3'-triphosphate. GTP + H2O <=> 7,8-Dihydroneopterin 3'-triphosphate + Formate (R00424, EC 3.5.4.16). Catalysed by GTP cyclohydrolase IA: folE.
- 7,8-Dihydroneopterin 3'-triphosphate => 6-Pyruvoyltetrahydropterin. 7,8-Dihydroneopterin 3'-triphosphate <=> 6-Pyruvoyltetrahydropterin + Triphosphate (R04286, EC 4.2.3.12). Catalysed by 6-pyruvoyltetrahydropterin/6-carboxytetrahydropterin synthase: queD (QMG90_05525).
- 4-Methyl-5-(2-phosphooxyethyl)thiazole + 4-Amino-5-hydroxymethyl-2-methylpyrimidine diphosphate => Thiamin monophosphate. 4-Amino-5-hydroxymethyl-2-methylpyrimidine diphosphate + 4-Methyl-5-(2-phosphooxyethyl)thiazole <=> Diphosphate + Thiamin monophosphate (R03223, EC 2.5.1.3). Catalysed by thiamine-phosphate pyrophosphorylase: thiE.
- Menaquinone => Menaquinol. Menaquinone + H+ + NADH <=> Menaquinol + NAD+ (R02964, EC 1.6.5.2). Catalysed by NAD(P)H dehydrogenase (quinone): wrbA; NAD(P)H dehydrogenase (quinone): QMG90_19405.
- NAD+ => NADP+. ATP + NAD+ <=> ADP + NADP+ (R00104, EC 2.7.1.23). Catalysed by NAD+ kinase: nadK (QMG90_06175).
- Dihydrofolate <=> Folate. Dihydrofolate + NAD+ <=> Folate + NADH + H+ (R02235, EC 1.5.1.3). Catalysed by dihydrofolate reductase: folA.
- Folate => Tetrahydrofolate. Tetrahydrofolate + 2 NAD+ <=> Folate + 2 NADH + 2 H+ (R00937, EC 1.5.1.3). Catalysed by dihydrofolate reductase: folA.
- Tetrahydrofolate <=> THF-L-glutamate. ATP + Tetrahydrofolate + L-Glutamate <=> ADP + Orthophosphate + THF-L-glutamate (R00942, EC 6.3.2.17). Catalysed by dihydrofolate synthase / folylpolyglutamate synthase: folC.
- Folate => Tetrahydrofolate. Tetrahydrofolate + 2 NADP+ <=> Folate + 2 NADPH + 2 H+ (R00940, EC 1.5.1.3). Catalysed by dihydrofolate reductase: folA.
- Dihydrofolate <=> Folate. Dihydrofolate + NADP+ <=> Folate + NADPH + H+ (R02236, EC 1.5.1.3). Catalysed by dihydrofolate reductase: folA.
- UDP-glucuronate <=> UDP-D-galacturonate (R01385, EC 5.1.3.6). Catalysed by UDP-glucuronate 4-epimerase: QMG90_13780.
- 4-Amino-5-hydroxymethyl-2-methylpyrimidine => 4-Amino-2-methyl-5-(phosphooxymethyl)pyrimidine. ATP + 4-Amino-5-hydroxymethyl-2-methylpyrimidine <=> ADP + 4-Amino-2-methyl-5-(phosphooxymethyl)pyrimidine (R03471, EC 2.7.1.49). Catalysed by hydroxymethylpyrimidine/phosphomethylpyrimidine kinase: thiD.
- 5-(2-Hydroxyethyl)-4-methylthiazole => 4-Methyl-5-(2-phosphooxyethyl)thiazole. ATP + 5-(2-Hydroxyethyl)-4-methylthiazole <=> ADP + 4-Methyl-5-(2-phosphooxyethyl)thiazole (R04448, EC 2.7.1.50). Catalysed by hydroxyethylthiazole kinase: thiM (QMG90_14060).
- Enzyme N6-(dihydrolipoyl)lysine <=> Enzyme N6-(lipoyl)lysine. Enzyme N6-(dihydrolipoyl)lysine + NAD+ <=> Enzyme N6-(lipoyl)lysine + NADH + H+ (R07618, EC 1.8.1.4). Catalysed by dihydrolipoyl dehydrogenase: lpdA (QMG90_17625).
- Pyridoxal <=> Pyridoxal phosphate. ATP + Pyridoxal <=> ADP + Pyridoxal phosphate (R00174, EC 2.7.1.35). Catalysed by pyridoxine kinase: pdxK (QMG90_06940).
- L-Methionine => S-Adenosyl-L-methionine. Orthophosphate + Diphosphate + S-Adenosyl-L-methionine <=> ATP + L-Methionine + H2O (R00177, EC 2.5.1.6). Catalysed by S-adenosylmethionine synthetase: metK (QMG90_04520).
- Nicotinamide => Nicotinate. Nicotinamide + H2O <=> Nicotinate + Ammonia (R01268, EC 3.5.1.19). Catalysed by nicotinamidase/pyrazinamidase: pncA (QMG90_10075).
- Nicotinate => Nicotinate D-ribonucleotide. Nicotinate D-ribonucleotide + Diphosphate + ADP + Orthophosphate <=> Nicotinate + 5-Phospho-alpha-D-ribose 1-diphosphate + ATP + H2O + H+ (R01724, EC 6.3.4.21). Catalysed by nicotinate phosphoribosyltransferase: pncB (QMG90_08825).
- Cob(I)alamin => Cobamide coenzyme. ATP + Cob(I)alamin <=> Triphosphate + Cobamide coenzyme (R01492, EC 2.5.1.17). Catalysed by cob(I)alamin adenosyltransferase: QMG90_16935; cob(I)alamin adenosyltransferase: cobO.
- Pyridoxine <=> Pyridoxine phosphate. ATP + Pyridoxine <=> ADP + Pyridoxine phosphate (R01909, EC 2.7.1.35). Catalysed by pyridoxine kinase: pdxK.
- L-Cysteine => [Enzyme]-S-sulfanylcysteine. [Enzyme]-cysteine + L-Cysteine <=> [Enzyme]-S-sulfanylcysteine + L-Alanine (R07460, EC 2.8.1.7). Catalysed by cysteine desulfurase: iscS (QMG90_06560).
- Octanoic acid => [Lipoyl-carrier protein E2]-N6-octanoyl-L-lysine. ATP + Octanoic acid + Lipoyl-carrier protein E2 <=> [Lipoyl-carrier protein E2]-N6-octanoyl-L-lysine + AMP + Diphosphate (R12429, EC 6.3.1.20). Catalysed by lipoate---protein ligase: lplA (QMG90_18295).
- 7,8-Dihydrobiopterin => Tetrahydrobiopterin. Tetrahydrobiopterin + NADP+ <=> 7,8-Dihydrobiopterin + NADPH + H+ (R11765, EC 1.5.1.3). Catalysed by dihydrofolate reductase: folA.
- THF-polyglutamate <=> THF-polyglutamate. ATP + THF-polyglutamate(n) + L-Glutamate <=> ADP + Orthophosphate + THF-polyglutamate(n+1) (R04241, EC 6.3.2.17). Catalysed by dihydrofolate synthase / folylpolyglutamate synthase: folC.

The pathway described above: Biosynthesis of cofactors - Trabulsiella odontotermitis
KEGG pathway toe01240

[Modules complete in this genome]
- Riboflavin biosynthesis, plants and bacteria, GTP => riboflavin/FMN/FAD (M00125)
- Tetrahydrofolate biosynthesis, GTP => THF (M00126)
- Thiamine biosynthesis, prokaryotes, AIR (+ DXP/tyrosine) => TMP/TPP (M00127)
- Adenine ribonucleotide biosynthesis, IMP => ADP,ATP (M00049)
- De novo pyrimidine biosynthesis, glutamine (+ PRPP) => UMP (M00051)
- Pyrimidine ribonucleotide biosynthesis, UMP => UDP/UTP,CDP/CTP (M00052)
- NAD biosynthesis, aspartate => quinolinate => NAD (M00115)
- Menaquinone biosynthesis, chorismate (+ polyprenyl-PP) => menaquinol (M00116)
- Ubiquinone biosynthesis, prokaryotes, chorismate (+ polyprenyl-PP) => ubiquinol (M00117)
- Glutathione biosynthesis, glutamate => glutathione (M00118)
- Pantothenate biosynthesis, valine/L-aspartate => pantothenate (M00119)
- Coenzyme A biosynthesis, pantothenate => CoA (M00120)
- Heme biosynthesis, plants and bacteria, glutamate => heme (M00121)
- Biotin biosynthesis, pimeloyl-ACP/CoA => biotin (M00123)
- Pyridoxal phosphate biosynthesis, erythrose-4P => pyridoxal-P (M00124)
- Pimeloyl-ACP biosynthesis, BioC-BioH pathway, malonyl-ACP => pimeloyl-ACP (M00572)
- Siroheme biosynthesis, glutamyl-tRNA => siroheme (M00846)
- Molybdenum cofactor biosynthesis, GTP => molybdenum cofactor (M00880)
